Lipid Metabolism in an organism or community that the file does not name
Subsystem of 262 (emmaatlls/git_repository_emma), a genome-scale metabolic model of an organism or community that the file does not name. It holds 5 reactions and 2 genes.
The model file names no subsystems; reactions are grouped by the subsystem or pathway that their identifiers have in BiGG, VMH, KEGG or MetaCyc, so a group may be only a fragment of its pathway.

reaction | equation | compartment | EC | gene rule | PMID
3HACPH: 3R-3-Hydroxybutanoyl-acyl-carrier-protein hydro-lyase | R-3-Hydroxybutanoyl-acyl-carrier protein <-> But-2-enoyl-[acyl-carrier protein] + H2O | cytosol | - | - | -
3HOXTPP: 3R-3-Hydroxybutanoyl-acyl-carrier protein NADP oxidoreductase | Nicotinamide adenine dinucleotide phosphate + R-3-Hydroxybutanoyl-acyl-carrier protein <-> Acetoacetyl-ACP + H+ + Nicotinamide adenine dinucleotide phosphate - reduced | cytosol | - | HEJEAJ_01107 | -
BKDA2 | 3-Methyl-2-oxobutanoate + Lipoamide -> S-(2-Methylpropanoyl)-dihydrolipoamide + CO2 | cytosol | - | HEJEAJ_00281 | -
BKDC | S-(2-Methylpropanoyl)-dihydrolipoamide + Coenzyme A + H+ <-> Dihydrolipoamide + Isobutyryl-CoA | cytosol | - | - | -
GLYCK_1: Glycerate kinase | ATP + (R)-Glycerate -> 3-Phospho-D-glycerate + ADP + H+ | cytosol | - | - | -

Genes: HEJEAJ_01107, HEJEAJ_00281